# Metabolic pathways - Spirosoma taeanense (part 8 of 8)
KEGG pathway stae01100
Organism: Spirosoma taeanense (Prokaryotes > Bacteria > Bacteroidota > Spirosoma)
The steps and any description are KEGG's general ones. This genome's genes are matched to them by orthology.
Only part of this genome's gene assignments is listed here.

## Further reactions
  Ethanol <=> Acetaldehyde. Ethanol + NAD+ <=> Acetaldehyde + NADH + H+ (R00754, EC 1.1.1.1). Catalysed by S-(hydroxymethyl)glutathione dehydrogenase / alcohol dehydrogenase: HNV11_11205.
  D-Sorbitol <=> D-Fructose. D-Sorbitol + NAD+ <=> D-Fructose + NADH + H+ (R00875, EC 1.1.1.14). Catalysed by L-iditol 2-dehydrogenase: HNV11_19270.
  Dolichyl phosphate D-mannose <=> GDP-mannose + Dolichyl phosphate. GDP-mannose + Dolichyl phosphate <=> GDP + Dolichyl phosphate D-mannose (R01009, EC 2.4.1.83). Catalysed by dolichol-phosphate mannosyltransferase: HNV11_02005, HNV11_22250.
  D-Ribose <=> D-Ribose 5-phosphate. ATP + D-Ribose <=> ADP + D-Ribose 5-phosphate (R01051, EC 2.7.1.15). Catalysed by ribokinase: rbsK (HNV11_10890).
  O-Acetyl-L-homoserine <=> L-Homocysteine. O-Acetyl-L-homoserine + Hydrogen sulfide <=> L-Homocysteine + Acetate (R01287, EC 2.5.1.49). Catalysed by O-acetylhomoserine (thiol)-lyase: HNV11_03890.
  2-Oxosuccinamate <=> Oxaloacetate. 2-Oxosuccinamate + H2O <=> Oxaloacetate + Ammonia (R00348, EC 3.5.1.3). Catalysed by omega-amidase: HNV11_23455.
  Acyl-[acyl-carrier protein] <=> trans-2,3-Dehydroacyl-[acyl-carrier protein]. Acyl-[acyl-carrier protein] + NADP+ <=> trans-2,3-Dehydroacyl-[acyl-carrier protein] + NADPH + H+ (R01404, EC 1.3.1.10). Catalysed by enoyl-[acyl-carrier protein] reductase I: HNV11_22585.
  5-Methylcytosine <=> Thymine. 5-Methylcytosine + H2O <=> Thymine + Ammonia (R01411, EC 3.5.4.1). Catalysed by cytosine/creatinine deaminase: HNV11_21325.
  1,4-beta-D-Xylan <=> D-Xylose. D-Xylose + 1,4-beta-D-Xylan <=> 1,4-beta-D-Xylan + H2O (R01433, EC 3.2.1.37). Catalysed by xylan 1,4-beta-xylosidase: HNV11_10535, HNV11_13780, HNV11_17420.
  2-Dehydro-3-deoxy-D-xylonate <=> 2,5-Dioxopentanoate. 2-Dehydro-3-deoxy-D-xylonate <=> 2,5-Dioxopentanoate + H2O (R09186, EC 4.2.1.141). Catalysed by 2-dehydro-3-deoxy-D-arabinonate dehydratase: HNV11_17560.
  D-Xylose <=> D-Xylulose (R01432, EC 5.3.1.5). Catalysed by xylose isomerase: xylA.
  D-Xylose <=> Xylitol. Xylitol + Oxygen <=> D-Xylose + Hydrogen peroxide (R07152, EC 1.1.3.41). Catalysed by alditol oxidase: HNV11_03600.
  Cob(I)alamin <=> Cobamide coenzyme. ATP + Cob(I)alamin <=> Triphosphate + Cobamide coenzyme (R01492, EC 2.5.1.17). Catalysed by cob(I)alamin adenosyltransferase: HNV11_16920.
  Deoxycytidine <=> dCMP. dCMP + H2O <=> Deoxycytidine + Orthophosphate (R01664, EC 3.1.3.5). Catalysed by 5'-nucleotidase: HNV11_10105, HNV11_18020; 5'/3'-nucleotidase: surE.
  Deoxycytidine <=> dCMP. ATP + Deoxycytidine <=> ADP + dCMP (R01666, EC 2.7.1.74). Catalysed by deoxyadenosine/deoxycytidine kinase: HNV11_11390.
  Pyridoxal <=> Pyridoxine. Pyridoxine + NADP+ <=> Pyridoxal + NADPH + H+ (R01708, EC 1.1.1.65). Catalysed by pyridoxine 4-dehydrogenase: HNV11_20040.
  Pyridoxal <=> Pyridoxamine. Pyridoxamine + H2O + Oxygen <=> Pyridoxal + Ammonia + Hydrogen peroxide (R01710, EC 1.4.3.5). Catalysed by pyridoxamine 5'-phosphate oxidase: pdxH, HNV11_14165.
  Pyridoxal <=> Pyridoxine. Pyridoxine + Oxygen <=> Pyridoxal + Hydrogen peroxide (R01711, EC 1.4.3.5). Catalysed by pyridoxamine 5'-phosphate oxidase: pdxH, HNV11_14165.
  (R)-S-Lactoylglutathione <=> (R)-Lactate. (R)-S-Lactoylglutathione + H2O <=> Glutathione + (R)-Lactate (R01736, EC 3.1.2.6). Catalysed by hydroxyacylglutathione hydrolase: HNV11_06095, HNV11_18330, HNV11_18345.
  2-Keto-D-gluconic acid <=> D-Gluconic acid. D-Gluconic acid + FAD <=> 2-Keto-D-gluconic acid + FADH2 (R01741, EC 1.1.99.3). Catalysed by gluconate 2-dehydrogenase gamma chain: HNV11_23380.
  O-Acetyl-L-homoserine <=> L-Homoserine. Acetyl-CoA + L-Homoserine <=> CoA + O-Acetyl-L-homoserine (R01776, EC 2.3.1.31). Catalysed by homoserine O-acetyltransferase/O-succinyltransferase: metX.
  ADP-ribose <=> alpha-D-Ribose 1-phosphate. ADP-ribose + H2O <=> alpha-D-Ribose 1-phosphate + AMP (R01885, EC 3.6.1.21). Catalysed by ADP-sugar diphosphatase: HNV11_00825, HNV11_00830.
  O-Acetyl-L-homoserine <=> L-Homocysteine. O-Acetyl-L-homoserine + Thiosulfate + Thioredoxin + H+ <=> L-Homocysteine + Sulfite + Thioredoxin disulfide + Acetate (R02026). Catalysed by cystathionine gamma-synthase: HNV11_09535, HNV11_13505; O-acetylhomoserine (thiol)-lyase: HNV11_03890.
  Imidazole-4-acetaldehyde <=> Imidazole-4-acetate. Imidazole-4-acetaldehyde + NAD+ + H2O <=> Imidazole-4-acetate + NADH + H+ (R04065, EC 1.2.1.3). Catalysed by aldehyde dehydrogenase (NAD+): HNV11_13980.
  N-Methylhistamine <=> Methylimidazole acetaldehyde. N-Methylhistamine + H2O + Oxygen <=> Methylimidazole acetaldehyde + Ammonia + Hydrogen peroxide (R04674, EC 1.4.3.4). Catalysed by monoamine oxidase: HNV11_01955, HNV11_15275.
  Mannitol <=> D-Mannitol 1-phosphate. D-Mannitol 1-phosphate + H2O <=> Mannitol + Orthophosphate (R02167, EC 3.1.3.22). Catalysed by mannitol-1-/sugar-/sorbitol-6-/2-deoxyglucose-6-phosphatase: hxpB (HNV11_07305).
  Nicotinamide-beta-riboside <=> Nicotinamide D-ribonucleotide. Nicotinamide D-ribonucleotide + H2O <=> Nicotinamide-beta-riboside + Orthophosphate (R02323, EC 3.1.3.5). Catalysed by 5'-nucleotidase: HNV11_10105, HNV11_18020; 5'/3'-nucleotidase: surE.
  Nicotinamide D-ribonucleotide <=> NAD+. ATP + Nicotinamide D-ribonucleotide <=> Diphosphate + NAD+ (R00137, EC 2.7.7.1, 2.7.7.18). Catalysed by nicotinate-nucleotide adenylyltransferase: HNV11_22960; HTH-type transcriptional regulator, transcriptional repressor of NAD biosynthesis genes: HNV11_03710.
  Nicotinamide-beta-riboside <=> Nicotinamide D-ribonucleotide. ATP + Nicotinamide-beta-riboside <=> ADP + Nicotinamide D-ribonucleotide (R02324, EC 2.7.1.22). Catalysed by HTH-type transcriptional regulator, transcriptional repressor of NAD biosynthesis genes: HNV11_03710.
  L-Rhamnose <=> L-Rhamnulose (R02437, EC 5.3.1.14). Catalysed by L-rhamnose isomerase / sugar isomerase: HNV11_13805.
  2-Dehydro-3-deoxy-L-rhamnonate <=> 2,4-Diketo-3-deoxy-L-fuconate. 2-Dehydro-3-deoxy-L-rhamnonate + NAD+ <=> 2,4-Diketo-3-deoxy-L-fuconate + NADH + H+ (R11339, EC 1.1.1.401). Catalysed by 2-dehydro-3-deoxy-L-rhamnonate dehydrogenase (NAD+): HNV11_12675.
  2,4-Diketo-3-deoxy-L-fuconate <=> (S)-Lactate. 2,4-Diketo-3-deoxy-L-fuconate + H2O <=> (S)-Lactate + Pyruvate (R10691, EC 3.7.1.26). Catalysed by 2,4-didehydro-3-deoxy-L-rhamnonate hydrolase: HNV11_04560.
  Deoxyuridine <=> dUMP. ATP + Deoxyuridine <=> ADP + dUMP (R02099, EC 2.7.1.21). Catalysed by thymidine kinase: HNV11_23595.
  Deoxyuridine <=> dUMP. dUMP + H2O <=> Deoxyuridine + Orthophosphate (R02102, EC 3.1.3.5). Catalysed by 5'-nucleotidase: HNV11_10105, HNV11_18020; 5'/3'-nucleotidase: surE.
  (R)-S-Lactoylglutathione <=> Methylglyoxal. (R)-S-Lactoylglutathione <=> Glutathione + Methylglyoxal (R02530, EC 4.4.1.5). Catalysed by lactoylglutathione lyase: HNV11_05210, HNV11_05880.
  beta-D-Fructose 6-phosphate <=> alpha-D-Glucose 6-phosphate. alpha-D-Glucose 6-phosphate <=> beta-D-Fructose 6-phosphate (R02740, EC 5.3.1.9). Catalysed by glucose-6-phosphate isomerase: pgi.
  2-Deoxy-D-ribose 5-phosphate <=> D-Glyceraldehyde 3-phosphate. 2-Deoxy-D-ribose 5-phosphate <=> D-Glyceraldehyde 3-phosphate + Acetaldehyde (R01066, EC 4.1.2.4). Catalysed by deoxyribose-phosphate aldolase: HNV11_03145.
  2-Deoxy-D-ribose 5-phosphate <=> Deoxyribose. 2-Deoxy-D-ribose 5-phosphate + ADP <=> Deoxyribose + ATP (R02750, EC 2.7.1.15). Catalysed by ribokinase: rbsK.
  3-Oxoacyl-[acyl-carrier protein] <=> (3R)-3-Hydroxyacyl-[acyl-carrier protein]. (3R)-3-Hydroxyacyl-[acyl-carrier protein] + NADP+ <=> 3-Oxoacyl-[acyl-carrier protein] + NADPH + H+ (R02767, EC 1.1.1.100). Catalysed by 3-oxoacyl-[acyl-carrier protein] reductase: HNV11_00990, HNV11_02565, fabG.
  (3R)-3-Hydroxyacyl-[acyl-carrier protein] <=> trans-2,3-Dehydroacyl-[acyl-carrier protein]. (3R)-3-Hydroxyacyl-[acyl-carrier protein] <=> trans-2,3-Dehydroacyl-[acyl-carrier protein] + H2O (R10208, EC 4.2.1.59). Catalysed by UDP-3-O-[3-hydroxymyristoyl] N-acetylglucosamine deacetylase / 3-hydroxyacyl-[acyl-carrier-protein] dehydratase: HNV11_18110.
  UDP-N-acetylmuramoyl-L-alanine <=> UDP-N-acetylmuramoyl-L-alanyl-D-glutamate. ATP + UDP-N-acetylmuramoyl-L-alanine + D-Glutamate <=> ADP + Orthophosphate + UDP-N-acetylmuramoyl-L-alanyl-D-glutamate (R02783, EC 6.3.2.9). Catalysed by UDP-N-acetylmuramoylalanine--D-glutamate ligase: murD (HNV11_01335).
  UDP-N-acetylmuramoyl-L-alanyl-gamma-D-glutamyl-L-lysine <=> UDPMurNAc(oyl-L-Ala-D-gamma-Glu-L-Lys-D-Ala-D-Ala). ATP + UDP-N-acetylmuramoyl-L-alanyl-gamma-D-glutamyl-L-lysine + D-Alanyl-D-alanine <=> ADP + Orthophosphate + UDPMurNAc(oyl-L-Ala-D-gamma-Glu-L-Lys-D-Ala-D-Ala) (R04573, EC 6.3.2.10). Catalysed by UDP-N-acetylmuramoyl-tripeptide--D-alanyl-D-alanine ligase: HNV11_17985.
  UDPMurNAc(oyl-L-Ala-D-gamma-Glu-L-Lys-D-Ala-D-Ala) <=> MurAc(oyl-L-Ala-D-gamma-Glu-L-Lys-D-Ala-D-Ala)-diphospho-undecaprenol. UDPMurNAc(oyl-L-Ala-D-gamma-Glu-L-Lys-D-Ala-D-Ala) + di-trans,poly-cis-Undecaprenyl phosphate <=> UMP + MurAc(oyl-L-Ala-D-gamma-Glu-L-Lys-D-Ala-D-Ala)-diphospho-undecaprenol (R05629, EC 2.7.8.13). Catalysed by phospho-N-acetylmuramoyl-pentapeptide-transferase: HNV11_01285.
  MurAc(oyl-L-Ala-D-gamma-Glu-L-Lys-D-Ala-D-Ala)-diphospho-undecaprenol <=> Undecaprenyl-diphospho-N-acetylmuramoyl-(N-acetylglucosamine)-L-alanyl-gamma-D-glutamyl-L-lysyl-D-alanyl-D-alanine. MurAc(oyl-L-Ala-D-gamma-Glu-L-Lys-D-Ala-D-Ala)-diphospho-undecaprenol + UDP-N-acetyl-alpha-D-glucosamine <=> Undecaprenyl-diphospho-N-acetylmuramoyl-(N-acetylglucosamine)-L-alanyl-gamma-D-glutamyl-L-lysyl-D-alanyl-D-alanine + UDP (R05662, EC 2.4.1.227). Catalysed by UDP-N-acetylglucosamine--N-acetylmuramyl-(pentapeptide) pyrophosphoryl-undecaprenol N-acetylglucosamine transferase: murG.
  XTP <=> Xanthosine 5'-phosphate. XTP + H2O <=> Xanthosine 5'-phosphate + Diphosphate (R02720, EC 3.6.1.66). Catalysed by XTP/dITP diphosphohydrolase: rdgB.
  Tropine <=> Tropinone. Tropine + NADP+ <=> Tropinone + NADPH + H+ (R02832, EC 1.1.1.206). Catalysed by tropinone reductase I: HNV11_03665.
  5-Hydroxyindoleacetaldehyde <=> Serotonin. Serotonin + H2O + Oxygen <=> 5-Hydroxyindoleacetaldehyde + Ammonia + Hydrogen peroxide (R02908, EC 1.4.3.4). Catalysed by monoamine oxidase: HNV11_01955, HNV11_15275.
  Pantetheine <=> Pantetheine 4'-phosphate. ATP + Pantetheine <=> ADP + Pantetheine 4'-phosphate (R02971, EC 2.7.1.33). Catalysed by type III pantothenate kinase: HNV11_02130, HNV11_12200.
  UDP-N-acetylmuramoyl-L-alanine <=> UDP-N-acetylmuramate. ATP + UDP-N-acetylmuramate + L-Alanine <=> ADP + Orthophosphate + UDP-N-acetylmuramoyl-L-alanine (R03193, EC 6.3.2.8). Catalysed by UDP-N-acetylmuramate--alanine ligase: HNV11_01350.
  O-Acetyl-L-homoserine <=> L-Cystathionine. O-Acetyl-L-homoserine + L-Cysteine <=> L-Cystathionine + Acetate (R03217, EC 2.5.1.48). Catalysed by cystathionine gamma-synthase: HNV11_09535, HNV11_13505.
  4-Trimethylammoniobutanal <=> 4-Trimethylammoniobutanoate. 4-Trimethylammoniobutanal + NAD+ + H2O <=> 4-Trimethylammoniobutanoate + NADH + H+ (R03283, EC 1.2.1.3). Catalysed by aldehyde dehydrogenase (NAD+): HNV11_13980.
  3-Carboxy-cis,cis-muconate <=> 3,4-Dihydroxybenzoate. 3,4-Dihydroxybenzoate + Oxygen <=> 3-Carboxy-cis,cis-muconate (R01631, EC 1.13.11.3). Catalysed by protocatechuate 3,4-dioxygenase, beta subunit: HNV11_08695, HNV11_10425.
  2-Carboxy-2,5-dihydro-5-oxofuran-2-acetate <=> 2-Oxo-2,3-dihydrofuran-5-acetate. 2-Carboxy-2,5-dihydro-5-oxofuran-2-acetate <=> 2-Oxo-2,3-dihydrofuran-5-acetate + CO2 (R03470, EC 4.1.1.44). Catalysed by 4-carboxymuconolactone decarboxylase: HNV11_09355, HNV11_09400.
  3'-AMP <=> Adenosine. 3'-AMP + H2O <=> Adenosine + Orthophosphate (R01562, EC 3.1.3.6). Catalysed by 5'/3'-nucleotidase: surE.
  3'-UMP <=> Uridine. 3'-UMP + H2O <=> Uridine + Orthophosphate (R01877, EC 3.1.3.6). Catalysed by 5'/3'-nucleotidase: surE.
  Carbamate <=> Carbamoyl phosphate. ATP + Carbamate <=> ADP + Carbamoyl phosphate (R01395, EC 6.3.5.5). Catalysed by carbamoyl-phosphate synthase large subunit: carB; carbamoyl-phosphate synthase small subunit: carA.
  D-Allose 6-phosphate <=> D-Allulose 6-phosphate (R09030, EC 5.3.1.6). Catalysed by ribose 5-phosphate isomerase B: rpiB.
  L-Selenocysteine <=> L-Alanine + Hydrogen selenide. L-Selenocysteine + Reduced acceptor <=> Hydrogen selenide + L-Alanine + Acceptor (R03599, EC 4.4.1.16). Catalysed by cysteine desulfurase / selenocysteine lyase: HNV11_04095.
  Hydrogen selenide <=> Selenophosphoric acid. ATP + Hydrogen selenide + H2O <=> AMP + Selenophosphoric acid + Orthophosphate (R03595, EC 2.7.9.3). Catalysed by selenide, water dikinase: selD (HNV11_06110).
  Selenophosphoric acid <=> L-Selenocysteinyl-tRNA(Sec). L-Seryl-tRNA(Sec) + Selenophosphoric acid <=> L-Selenocysteinyl-tRNA(Sec) + Orthophosphate (R08219, EC 2.9.1.1). Catalysed by L-seryl-tRNA(Ser) seleniumtransferase: HNV11_11775, HNV11_11795.
  Glutaminyl-tRNA <=> L-Glutamine. ATP + L-Glutamine + tRNA(Gln) <=> AMP + Diphosphate + Glutaminyl-tRNA (R03652, EC 6.1.1.18). Catalysed by glutaminyl-tRNA synthetase: HNV11_14770.
  Aminoacetone <=> Methylglyoxal. Aminoacetone + H2O + Oxygen <=> Methylglyoxal + Ammonia + Hydrogen peroxide (R02529, EC 1.4.3.4). Catalysed by monoamine oxidase: HNV11_01955, HNV11_15275.
  Glutaminyl-tRNA <=> L-Glutamyl-tRNA(Gln). Glutaminyl-tRNA + L-Glutamate + Orthophosphate + ADP <=> L-Glutamyl-tRNA(Gln) + L-Glutamine + ATP + H2O (R03905, EC 6.3.5.7). Catalysed by aspartyl-tRNA(Asn)/glutamyl-tRNA(Gln) amidotransferase subunit A: gatA (HNV11_02905); aspartyl-tRNA(Asn)/glutamyl-tRNA(Gln) amidotransferase subunit B: gatB (HNV11_00155); aspartyl-tRNA(Asn)/glutamyl-tRNA(Gln) amidotransferase subunit C: gatC (HNV11_22805).
  3'-CMP <=> Cytidine. 3'-CMP + H2O <=> Cytidine + Orthophosphate (R02370, EC 3.1.3.6). Catalysed by 5'/3'-nucleotidase: surE.
  3-Hydroxyisovaleryl-CoA <=> 3-Methylcrotonyl-CoA. 3-Hydroxyisovaleryl-CoA <=> 3-Methylcrotonyl-CoA + H2O (R04137, EC 4.2.1.17). Catalysed by 3-hydroxyacyl-CoA dehydrogenase / enoyl-CoA hydratase / 3-hydroxybutyryl-CoA epimerase: HNV11_01970.
  Globoside <=> alpha-D-Galactosyl-(1->4)-beta-D-galactosyl-(1->4)-beta-D-glucosyl-(1<->1)-ceramide. alpha-D-Galactosyl-(1->4)-beta-D-galactosyl-(1->4)-beta-D-glucosyl-(1<->1)-ceramide + N-Acetyl-D-galactosamine <=> Globoside + H2O (R04184, EC 3.2.1.52). Catalysed by hexosaminidase: HNV11_03610, HNV11_19630.
  alpha-D-Galactosyl-(1->4)-beta-D-galactosyl-(1->4)-beta-D-glucosyl-(1<->1)-ceramide <=> Lactosylceramide. alpha-D-Galactosyl-(1->4)-beta-D-galactosyl-(1->4)-beta-D-glucosyl-(1<->1)-ceramide + H2O <=> D-Galactose + Lactosylceramide (R03618, EC 3.2.1.22). Catalysed by alpha-galactosidase: HNV11_10915.
  (2S,3S)-3-Hydroxy-2-methylbutanoyl-CoA <=> 2-Methylacetoacetyl-CoA. (2S,3S)-3-Hydroxy-2-methylbutanoyl-CoA + NAD+ <=> 2-Methylacetoacetyl-CoA + NADH + H+ (R04203, EC 1.1.1.35). Catalysed by 3-hydroxyacyl-CoA dehydrogenase / enoyl-CoA hydratase / 3-hydroxybutyryl-CoA epimerase: HNV11_01970.
  (2S,3S)-3-Hydroxy-2-methylbutanoyl-CoA <=> 2-Methylbut-2-enoyl-CoA. (2S,3S)-3-Hydroxy-2-methylbutanoyl-CoA <=> 2-Methylbut-2-enoyl-CoA + H2O (R04204, EC 4.2.1.17). Catalysed by 3-hydroxyacyl-CoA dehydrogenase / enoyl-CoA hydratase / 3-hydroxybutyryl-CoA epimerase: HNV11_01970.
  2-Methylbut-2-enoyl-CoA <=> (S)-2-Methylbutanoyl-CoA. (S)-2-Methylbutanoyl-CoA + Acceptor <=> 2-Methylbut-2-enoyl-CoA + Reduced acceptor (R03172, EC 1.3.8.1, 1.3.8.7). Catalysed by butyryl-CoA dehydrogenase: HNV11_18985; acyl-CoA dehydrogenase: HNV11_21645.
  N-Acetyl-D-galactosaminyl-(N-acetylneuraminyl)-D-galactosyl-D-glucosylceramide <=> GM3. N-Acetyl-D-galactosaminyl-(N-acetylneuraminyl)-D-galactosyl-D-glucosylceramide + H2O <=> GM3 + N-Acetyl-D-galactosamine (R04586, EC 3.2.1.52). Catalysed by hexosaminidase: HNV11_03610, HNV11_19630.
  5-Hydroxyindoleacetaldehyde <=> 5-Hydroxyindoleacetate. 5-Hydroxyindoleacetaldehyde + NAD+ + H2O <=> 5-Hydroxyindoleacetate + H+ + NADH (R04903, EC 1.2.1.3). Catalysed by aldehyde dehydrogenase (NAD+): HNV11_13980.
  5-Hydroxykynurenamine <=> 4,6-Dihydroxyquinoline. 5-Hydroxykynurenamine + H2O + Oxygen <=> 4,6-Dihydroxyquinoline + Ammonia + Hydrogen peroxide + H2O (R04908, EC 1.4.3.4). Catalysed by monoamine oxidase: HNV11_01955, HNV11_15275.
  Se-Methyl-L-selenocysteine <=> Methaneselenol. Se-Methyl-L-selenocysteine + H2O <=> Pyruvate + Ammonia + Methaneselenol (R09366, EC 4.4.1.1). Catalysed by cystathionine gamma-lyase: HNV11_22670.
  L-Selenocysteine <=> L-Selenocystathionine. O-Phosphorylhomoserine + L-Selenocysteine <=> L-Selenocystathionine + Orthophosphate (R04944, EC 2.5.1.48). Catalysed by cystathionine gamma-synthase: HNV11_09535, HNV11_13505.
  Selenohomocysteine <=> L-Selenomethionine. Selenohomocysteine + 5-Methyltetrahydropteroyltri-L-glutamate <=> L-Selenomethionine + Tetrahydropteroyltri-L-glutamate (R09365, EC 2.1.1.13, 2.1.1.14). Catalysed by 5-methyltetrahydrofolate--homocysteine methyltransferase: metH; 5-methyltetrahydropteroyltriglutamate--homocysteine methyltransferase: HNV11_03750.
  L-Selenomethionine <=> Methaneselenol. L-Selenomethionine + H2O <=> Methaneselenol + Ammonia + 2-Oxobutanoate (R04770, EC 4.4.1.1). Catalysed by cystathionine gamma-lyase: HNV11_22670.
  L-Selenomethionine <=> Selenomethionyl-tRNA(Met). ATP + L-Selenomethionine + tRNA(Met) <=> AMP + Diphosphate + Selenomethionyl-tRNA(Met) (R04773, EC 6.1.1.10). Catalysed by methionyl-tRNA synthetase: metG (HNV11_09440).
  L-Selenocysteine <=> L-Selenocystathionine. O-Succinyl-L-homoserine + L-Selenocysteine <=> L-Selenocystathionine + Succinate (R04946, EC 2.5.1.48). Catalysed by cystathionine gamma-synthase: HNV11_09535, HNV11_13505.
  GA2 <=> Lactosylceramide. GA2 + H2O <=> Lactosylceramide + N-Acetyl-D-galactosamine (R03492, EC 3.2.1.52). Catalysed by hexosaminidase: HNV11_03610, HNV11_19630.
  Guanosine 3'-phosphate <=> Guanosine. Guanosine 3'-phosphate + H2O <=> Guanosine + Orthophosphate (R02148, EC 3.1.3.6). Catalysed by 5'/3'-nucleotidase: surE.
  trans-3-Chloroacrylic acid <=> trans-3-Chloroallyl aldehyde. trans-3-Chloroallyl aldehyde + H2O <=> trans-3-Chloroacrylic acid + 2 H+ (R05237, EC 1.2.1.3). Catalysed by aldehyde dehydrogenase (NAD+): HNV11_13980.
  trans-3-Chloroallyl aldehyde <=> trans-3-Chloro-2-propene-1-ol. trans-3-Chloro-2-propene-1-ol + NAD+ <=> trans-3-Chloroallyl aldehyde + NADH + H+ (R05233, EC 1.1.1.1). Catalysed by S-(hydroxymethyl)glutathione dehydrogenase / alcohol dehydrogenase: HNV11_11205.
  cis-3-Chloroacrylic acid <=> cis-3-Chloroallyl aldehyde. cis-3-Chloroallyl aldehyde + H2O <=> cis-3-Chloroacrylic acid + 2 H+ (R05238, EC 1.2.1.3). Catalysed by aldehyde dehydrogenase (NAD+): HNV11_13980.
  cis-3-Chloroallyl aldehyde <=> cis-3-Chloro-2-propene-1-ol. cis-3-Chloro-2-propene-1-ol + NAD+ <=> cis-3-Chloroallyl aldehyde + NADH + H+ (R05234, EC 1.1.1.1). Catalysed by S-(hydroxymethyl)glutathione dehydrogenase / alcohol dehydrogenase: HNV11_11205.
  Chloroacetic acid <=> Chloroacetaldehyde. Chloroacetaldehyde + NAD+ + H2O <=> Chloroacetic acid + NADH + H+ (R05286, EC 1.2.1.3). Catalysed by aldehyde dehydrogenase (NAD+): HNV11_13980.
  Chloroacetic acid <=> Glycolate. Chloroacetic acid + H2O <=> Glycolate + Hydrochloric acid (R05287, EC 3.8.1.2). Catalysed by 2-haloacid dehalogenase: HNV11_13760.
  cis-2-Chloro-4-carboxymethylenebut-2-en-1,4-olide <=> 2-Chloromaleylacetate. cis-2-Chloro-4-carboxymethylenebut-2-en-1,4-olide + H2O <=> 2-Chloromaleylacetate (R05511, EC 3.1.1.45). Catalysed by carboxymethylenebutenolidase: HNV11_09015, HNV11_23225.
  4-Chlorocatechol <=> 5-Chloro-2-hydroxymuconic semialdehyde. 4-Chlorocatechol + Oxygen <=> 5-Chloro-2-hydroxymuconic semialdehyde (R05406, EC 1.13.11.2). Catalysed by catechol 2,3-dioxygenase: HNV11_21515.
  L-Allothreonine <=> Glycine. L-Allothreonine <=> Glycine + Acetaldehyde (R06171, EC 4.1.2.48). Catalysed by threonine aldolase: HNV11_13020.
  (6Z,9Z,12Z)-Octadecatrienoic acid <=> Linoleate. Linoleate + 2 Reduced ferredoxin + Oxygen + 2 H+ <=> (6Z,9Z,12Z)-Octadecatrienoic acid + 2 Oxidized ferredoxin + 2 H2O (R07063, EC 1.14.19.46). Catalysed by sn-1 linoleoyl-lipid 6-desaturase: HNV11_11570, HNV11_21120.
  4-Fluoromuconolactone <=> 2-Maleylacetate. 4-Fluoromuconolactone + H2O <=> 2-Maleylacetate + Hydrofluoric acid (R08121, EC 3.1.1.45). Catalysed by carboxymethylenebutenolidase: HNV11_09015, HNV11_23225.
  1D-chiro-Inositol <=> 1-Keto-D-chiro-inositol. 1D-chiro-Inositol + NAD+ <=> 1-Keto-D-chiro-inositol + NADH + H+ (R09951, EC 1.1.1.369). Catalysed by myo-inositol 2-dehydrogenase / D-chiro-inositol 1-dehydrogenase: HNV11_20885.
  1-Keto-D-chiro-inositol <=> 2,4,6/3,5-Pentahydroxycyclohexanone (R09952, EC 5.3.99.11). Catalysed by 2-keto-myo-inositol isomerase: HNV11_01820.
  Linamarin <=> Acetone cyanohydrin. Linamarin + H2O <=> Acetone cyanohydrin + beta-D-Glucose (R10040, EC 3.2.1.21). Catalysed by beta-glucosidase: HNV11_10780, HNV11_10945; beta-glucosidase: HNV11_06820.
  (2-Amino-1-hydroxyethyl)phosphonate <=> Glycine. (2-Amino-1-hydroxyethyl)phosphonate + Oxygen <=> Glycine + Orthophosphate (R10722, EC 1.13.11.78). Catalysed by 2-amino-1-hydroxyethylphosphonate dioxygenase (glycine-forming): HNV11_07495.
  (S)-2-Aminobutanoate <=> 2-Oxobutanoate. (S)-2-Aminobutanoate + 2-Oxoglutarate <=> 2-Oxobutanoate + L-Glutamate (R10991, EC 2.6.1.42). Catalysed by branched-chain amino acid aminotransferase: HNV11_16925, HNV11_22605.
  Isomaltose <=> D-Glucose. Isomaltose + H2O <=> alpha-D-Glucose + D-Glucose (R01718, EC 3.2.1.10). Catalysed by oligo-1,6-glucosidase: HNV11_05045.
  H. pylori KDO2-lipid IVA <=> Stearoyl-KDO2-lipid IVA. Octadecanoyl-[acyl-carrier protein] + H. pylori KDO2-lipid IVA <=> Stearoyl-KDO2-lipid IVA + Acyl-carrier protein (R12193, EC 2.3.1.-). Catalysed by Kdo2-lipid IVA lauroyltransferase/acyltransferase: HNV11_15490.
  Acyl-[acyl-carrier protein] <=> Acyl phosphate. Acyl-[acyl-carrier protein] + Orthophosphate <=> Acyl phosphate + Acyl-carrier protein (R12240, EC 2.3.1.274). Catalysed by phosphate acyltransferase: plsX (HNV11_21670).
  Daidzin <=> Daidzein. Daidzin + H2O <=> Daidzein + beta-D-Glucose (R13051, EC 3.2.1.21). Catalysed by beta-glucosidase: HNV11_10780, HNV11_10945; beta-glucosidase: HNV11_06820.
  beta-L-Fucopyranose <=> L-Fucono-1,5-lactone. beta-L-Fucopyranose + NADP+ <=> L-Fucono-1,5-lactone + NADPH + H+ (R13105, EC 1.1.1.435). Catalysed by L-fucose dehydrogenase: HNV11_07595.
  2-Aminoethylphosphonate <=> Phosphonoacetaldehyde. 2-Aminoethylphosphonate + Oxygen + H2O <=> Phosphonoacetaldehyde + Ammonia + Hydrogen peroxide (R13389, EC 1.5.3.27). Catalysed by 2-(methylaminoethyl)phosphonate oxidase: HNV11_07475.
  Acyl-[acyl-carrier protein] + Malonyl-[acyl-carrier protein] <=> 3-Oxoacyl-[acyl-carrier protein] + CO2 + Acyl-carrier protein (R02768, EC 2.3.1.179). Catalysed by 3-oxoacyl-[acyl-carrier-protein] synthase II: fabF.

## Other genes on the map
  HNV11_10100: acyl-CoA desaturase [K00507; EC 1.14.19.1]
  atpB (HNV11_05685): F-type H+-transporting ATPase subunit a [K02108]
  atpF (HNV11_05695): F-type H+-transporting ATPase subunit b [K02109]
  atpE (HNV11_05690): F-type H+-transporting ATPase subunit c [K02110]
  HNV11_19555: F0F1 ATP synthase subunit alpha [K02111; EC 7.1.2.2, 7.2.2.1]
  atpD (HNV11_21195): F0F1 ATP synthase subunit beta [K02112; EC 7.1.2.2, 7.2.2.1]
  atpH (HNV11_05700): F-type H+-transporting ATPase subunit delta [K02113]
  atpC (HNV11_21190): F-type H+-transporting ATPase subunit epsilon [K02114]
  atpG (HNV11_19560): F-type H+-transporting ATPase subunit gamma [K02115]
  HNV11_21960: cytochrome c oxidase subunit I [K02274; EC 7.1.1.9]
  HNV11_21965: cytochrome c oxidase subunit II [K02275; EC 7.1.1.9]
  HNV11_19640: heme-copper oxidase subunit III [K02276; EC 7.1.1.9]
  HNV11_21940: cytochrome oxidase subunit III [K02276; EC 7.1.1.9]
  HNV11_21945: cytochrome oxidase subunit III [K02276; EC 7.1.1.9]
  HNV11_21935: cytochrome C oxidase subunit IV family protein [K02277; EC 7.1.1.9]
  HNV11_20375: glucosamine-6-phosphate deaminase [K02564; EC 3.5.99.6]
  nagB (HNV11_23510): glucosamine-6-phosphate deaminase [K02564; EC 3.5.99.6]
  HNV11_01275: transpeptidase family protein [K03587; EC 3.4.16.4]
  mtgA (HNV11_07325): monofunctional biosynthetic peptidoglycan transglycosylase [K03814; EC 2.4.99.28]
  HNV11_00850: NAD(P)/FAD-dependent oxidoreductase [K03885; EC 1.6.5.9]
  HNV11_17350: NAD(P)/FAD-dependent oxidoreductase [K03885; EC 1.6.5.9]
  HNV11_05670: penicillin-binding protein [K05366; EC 2.4.99.28, 3.4.16.4]
  HNV11_05970: penicillin-binding protein [K05366; EC 2.4.99.28, 3.4.16.4]
  pbpC (HNV11_20920): penicillin-binding protein 1C [K05367; EC 2.4.99.28]
  HNV11_05730: peptidoglycan glycosyltransferase [K05515; EC 3.4.16.4]
  dacB (HNV11_08515): D-alanyl-D-alanine carboxypeptidase/D-alanyl-D-alanine-endopeptidase [K07259; EC 3.4.16.4, 3.4.21.-]
  HNV11_23410: peptidase S13 [K07259; EC 3.4.16.4, 3.4.21.-]
  crtI (HNV11_05550): phytoene desaturase [K10210; EC 1.14.99.44]
  HNV11_03185: DoxX family protein [K16937; EC 1.8.5.2]
  HNV11_17555: LLM class flavin-dependent oxidoreductase [K26058; EC 1.14.14.181]
  HNV11_04575: L-rhamnose mutarotase [K29028; EC 5.1.3.29]

## Modules complete in this genome
  Lysine biosynthesis, DAP aminotransferase pathway, aspartate => lysine (M00527)
  Valine/isoleucine biosynthesis, pyruvate => valine / 2-oxobutanoate => isoleucine (M00019)
  Cysteine biosynthesis, serine => cysteine (M00021)
  Tryptophan biosynthesis, chorismate => tryptophan (M00023)
  Tetrahydrofolate biosynthesis, GTP => THF (M00126)
  Histidine biosynthesis, PRPP => histidine (M00026)
  Ornithine biosynthesis, glutamate => ornithine (M00028)
  Methionine degradation (M00035)
  Adenine ribonucleotide biosynthesis, IMP => ADP,ATP (M00049)
  Guanine ribonucleotide biosynthesis, IMP => GDP,GTP (M00050)
  Pyrimidine ribonucleotide biosynthesis, UMP => UDP/UTP,CDP/CTP (M00052)
  Deoxyribonucleotide biosynthesis, ADP/GDP/CDP/UDP => dATP/dGTP/dCTP/dUTP (M00053)
  beta-Oxidation, acyl-CoA synthesis (M00086)
  CMP-KDO biosynthesis, ribulose-5P => CMP-KDO (M00063)
  ADP-LDmanHep biosynthesis, sedoheptulose-7P => ADP-LDmanHep (M00064)
  Cysteine biosynthesis, homocysteine + serine => cysteine (M00338)
  NADH:quinone oxidoreductase, prokaryotes (M00144)
  Citrate cycle, first carbon oxidation, oxaloacetate => 2-oxoglutarate (M00010)
  Citrate cycle, second carbon oxidation, 2-oxoglutarate => oxaloacetate (M00011)
  Glycolysis, core module involving three-carbon compounds (M00002)
  Gluconeogenesis, oxaloacetate => fructose-6P (M00003)
  Pentose phosphate pathway (Pentose phosphate cycle) (M00004)
  PRPP biosynthesis, ribose-5P => PRPP (M00005)
  Pentose phosphate pathway, oxidative phase, glucose-6P => ribulose-5P (M00006)
  Glycolysis (Embden-Meyerhof pathway), glucose => pyruvate (M00001)
  NAD biosynthesis, aspartate => quinolinate => NAD (M00115)
  Pentose phosphate pathway, non-oxidative phase, fructose-6P => ribose-5P (M00007)
  Citrate cycle (TCA cycle, Krebs cycle) (M00009)
  Proline biosynthesis, glutamate => proline (M00015)
  Threonine biosynthesis, aspartate => homoserine => threonine (M00018)
  Coenzyme A biosynthesis, pantothenate => CoA (M00120)
  Heme biosynthesis, plants and bacteria, glutamate => heme (M00121)
  Biotin biosynthesis, pimeloyl-ACP/CoA => biotin (M00123)
  Lycopene biosynthesis, geranylgeranyl-PP => lycopene (M00097)
  Isoleucine biosynthesis, pyruvate => 2-oxobutanoate (M00535)
  Cytochrome c oxidase, prokaryotes (M00155)
  UDP-Glc biosynthesis, Glc => UDP-Glc (M00549)
  Glycine cleavage system (M00621)
  Isoleucine biosynthesis, threonine => 2-oxobutanoate => isoleucine (M00570)
  Galacturonate degradation, bacteria, galacturonate => pyruvate + glyceraldehyde-3P (M00631)
  F-type ATPase, prokaryotes and chloroplasts (M00157)
  Leucine biosynthesis, 2-oxoisovalerate => 2-oxoisocaproate (M00432)
  Fatty acid biosynthesis, initiation (M00082)
  Fatty acid biosynthesis, elongation (M00083)
  Pyruvate oxidation, pyruvate => acetyl-CoA (M00307)
  beta-Oxidation (M00087)
  Phosphatidylethanolamine (PE) biosynthesis, PA => PS => PE (M00093)
  dTDP-L-Rha biosynthesis, Glc-1P => dTDP-L-Rha (M00793)
  Lipoic acid biosynthesis, plants and bacteria, octanoyl-ACP => dihydrolipoyl-E2/H (M00881)
  Molybdenum cofactor biosynthesis, GTP => molybdenum cofactor (M00880)
  Proline degradation, proline => glutamate (M00970)
  Proline metabolism (M00972)
  Guanine ribonucleotide degradation, GMP => Urate (M00959)
  Adenine ribonucleotide degradation, AMP => Urate (M00958)
  Thiamine salvage pathway, HMP/HET => TMP (M00899)
  GDP-L-Fuc biosynthesis, GDP-Man => GDP-L-Fuc (M01016)
  UDP-GlcA/GalA biosynthesis, UDP-Glc => UDP-GlcA => UDP-GalA (M00999)
  UDP-Galf biosynthesis, UDP-Glc => UDP-Galf (M01004)
  Zeaxanthin biosynthesis, lycopene => beta-carotene => zeaxanthin (M01045)
  GDP-Man biosynthesis, Fru-6P => GDP-Man (M01000)

## Related pathways
  Glycolysis / Gluconeogenesis; Citrate cycle (TCA cycle); Pentose phosphate pathway; Pentose and glucuronate interconversions; Fructose and mannose metabolism; Galactose metabolism; Ascorbate and aldarate metabolism; Fatty acid biosynthesis; Fatty acid degradation; Steroid biosynthesis; Ubiquinone and other terpenoid-quinone biosynthesis; Oxidative phosphorylation; Arginine biosynthesis; Purine metabolism; Pyrimidine metabolism; Alanine, aspartate and glutamate metabolism; Glycine, serine and threonine metabolism; Monobactam biosynthesis; Cysteine and methionine metabolism; Valine, leucine and isoleucine degradation; Valine, leucine and isoleucine biosynthesis; Lysine biosynthesis; Lysine degradation; Penicillin and cephalosporin biosynthesis; Arginine and proline metabolism; Carbapenem biosynthesis; Histidine metabolism; Tyrosine metabolism; Phenylalanine metabolism; Chlorocyclohexane and chlorobenzene degradation; Benzoate degradation; Fluorobenzoate degradation; Tryptophan metabolism; Phenylalanine, tyrosine and tryptophan biosynthesis; Novobiocin biosynthesis; Phenazine biosynthesis; beta-Alanine metabolism; Taurine and hypotaurine metabolism; Phosphonate and phosphinate metabolism; Selenocompound metabolism; Cyanoamino acid metabolism; D-Amino acid metabolism; Glutathione metabolism; Starch and sucrose metabolism; Other glycan degradation; Amino sugar and nucleotide sugar metabolism; Streptomycin biosynthesis; Polyketide sugar unit biosynthesis; Acarbose and validamycin biosynthesis; Lipopolysaccharide biosynthesis; O-Antigen nucleotide sugar biosynthesis; O-Antigen repeat unit biosynthesis; Exopolysaccharide biosynthesis; Peptidoglycan biosynthesis; Teichoic acid biosynthesis; Glycerolipid metabolism; Inositol phosphate metabolism; Glycerophospholipid metabolism; alpha-Linolenic acid metabolism; Sphingolipid metabolism; Pyruvate metabolism; Xylene degradation; Toluene degradation; Chloroalkane and chloroalkene degradation; Naphthalene degradation; Aminobenzoate degradation; Glyoxylate and dicarboxylate metabolism; Nitrotoluene degradation; Propanoate metabolism; Styrene degradation; Butanoate metabolism; C5-Branched dibasic acid metabolism; One carbon pool by folate; Methane metabolism; Carbon fixation by Calvin cycle; Other carbon fixation pathways; Thiamine metabolism; Riboflavin metabolism; Vitamin B6 metabolism; Nicotinate and nicotinamide metabolism; Pantothenate and CoA biosynthesis; Biotin metabolism; Lipoic acid metabolism; Folate biosynthesis; Porphyrin metabolism; Terpenoid backbone biosynthesis; Carotenoid biosynthesis; Pinene, camphor and geraniol degradation; Nitrogen metabolism; Sulfur metabolism; Caprolactam degradation; Degradation of flavonoids; Biosynthesis of various plant secondary metabolites; Biosynthesis of unsaturated fatty acids
